Biosynthesis of secondary metabolites - Pseudomonas putida KT2440 (part 2 of 3)
KEGG pathway ppu01110
Organism: Pseudomonas putida KT2440 (Prokaryotes > Bacteria > other Gammaproteobacteria > Pseudomonas)
Projected from a reference pathway through KEGG orthologs, so not all of it need apply to this organism.

C5 isoprenoid biosynthesis, non-mevalonate pathway (module M00096, partly present):
Step 7: 1-Hydroxy-2-methyl-2-butenyl 4-diphosphate <=> Isopentenyl diphosphate. 1-Hydroxy-2-methyl-2-butenyl 4-diphosphate + 2 Reduced ferredoxin + 2 H+ <=> Isopentenyl diphosphate + 2 Oxidized ferredoxin + H2O (R05884, EC 1.17.7.4). Catalysed by 4-hydroxy-3-methylbut-2-en-1-yl diphosphate reductase: ispH (PP_0606).
Step 8: Isopentenyl diphosphate <=> Dimethylallyl diphosphate. Reaction R01123. No gene is listed for this step.

Trehalose biosynthesis, D-glucose-1P => trehalose (module M00565, partly present):
Step 1: D-Glucose 1-phosphate <=> ADP-glucose. Reaction R00948. No gene is listed for this step.
Step 2: ADP-glucose <=> Amylose. ADP-glucose + Amylose <=> ADP + Amylose (R02421, EC 2.4.1.21). Catalysed by starch synthase: glgA (PP_4050).
Step 3: Amylose <=> Starch (R02110, EC 2.4.1.18). Catalysed by 1,4-alpha-glucan branching enzyme: glgB (PP_4058).
Step 4: Starch <=> Maltodextrin. Starch + n H2O <=> (n+1) Maltodextrin (R11261, EC 3.2.1.68). Catalysed by isoamylase: glgX (PP_4055).
Step 5: Maltodextrin <=> 1-alpha-D-[(1->4)-alpha-D-Glucosyl](n-1)-alpha-D-glucopyranoside (R01824, EC 5.4.99.15). Catalysed by (1->4)-alpha-D-glucan 1-alpha-D-glucosylmutase: treY (PP_4053).
Step 6: 1-alpha-D-[(1->4)-alpha-D-Glucosyl](n-1)-alpha-D-glucopyranoside <=> alpha,alpha-Trehalose. 1-alpha-D-[(1->4)-alpha-D-Glucosyl](n-1)-alpha-D-glucopyranoside + H2O <=> alpha,alpha-Trehalose + Maltodextrin (R11256, EC 3.2.1.141). Catalysed by maltooligosyltrehalose trehalohydrolase: treZ (PP_4051).

Ornithine-ammonia cycle (module M00978, partly present):
Step 1: Ammonia <=> L-Glutamine. ATP + L-Glutamate + Ammonia <=> ADP + Orthophosphate + L-Glutamine (R00253, EC 6.3.1.2). Catalysed by glutamine synthetase: puuA-I (PP_2178), PP_3148, PP_4399, PP_4547, glnA (PP_5046), spuB (PP_5183), spuI (PP_5184), puuA-II (PP_5299).
Step 2: L-Glutamine <=> Carbamoyl phosphate. 2 ATP + L-Glutamine + HCO3- + H2O <=> 2 ADP + Orthophosphate + L-Glutamate + Carbamoyl phosphate (R00575, EC 6.3.5.5). Catalysed by carbamoyl-phosphate synthase large subunit: carB (PP_4723); carbamoyl-phosphate synthase small subunit: carA (PP_4724).
Step 3: Carbamoyl phosphate <=> L-Citrulline. Carbamoyl phosphate + L-Ornithine <=> Orthophosphate + L-Citrulline (R01398, EC 2.1.3.3). Catalysed by ornithine carbamoyltransferase: arcB (PP_1000), argF (PP_1079).
Step 4: L-Citrulline <=> N-(L-Arginino)succinate. ATP + L-Citrulline + L-Aspartate <=> AMP + Diphosphate + N-(L-Arginino)succinate (R01954, EC 6.3.4.5). Catalysed by argininosuccinate synthase: argG (PP_1088).
Step 5: N-(L-Arginino)succinate <=> L-Arginine. N-(L-Arginino)succinate <=> Fumarate + L-Arginine (R01086, EC 4.3.2.1). Catalysed by argininosuccinate lyase: argH (PP_0184).
Step 6: L-Arginine <=> CO2 + Ammonia. Reaction R13308. No gene is listed for this step.

Pantothenate biosynthesis, valine/L-aspartate => pantothenate (module M00119, partly present):
Step 1: L-Valine <=> 3-Methyl-2-oxobutanoic acid. Reaction R01214 (ilvE), as in step 5 of module M00019.
Step 2: 3-Methyl-2-oxobutanoic acid <=> 2-Dehydropantoate. 5,10-Methylenetetrahydrofolate + 3-Methyl-2-oxobutanoic acid + H2O <=> Tetrahydrofolate + 2-Dehydropantoate (R01226, EC 2.1.2.11). Catalysed by 3-methyl-2-oxobutanoate hydroxymethyltransferase: panB (PP_4699).
Step 3: 2-Dehydropantoate <=> (R)-Pantoate. (R)-Pantoate + NADP+ <=> 2-Dehydropantoate + NADPH + H+ (R02472, EC 1.1.1.169). Catalysed by 2-dehydropantoate 2-reductase: panE (PP_1351), PP_2325, PP_2998.
Step 4: New starting compound: L-Aspartate <=> beta-Alanine. Reaction R00489. No gene is listed for this step.
Step 5: (R)-Pantoate + beta-Alanine <=> Pantothenate. ATP + (R)-Pantoate + beta-Alanine <=> AMP + Diphosphate + Pantothenate (R02473, EC 6.3.2.1). Catalysed by pantoate--beta-alanine ligase: panC (PP_4700).

C10-C20 isoprenoid biosynthesis, bacteria (module M00364, partly present):
Step 1: Dimethylallyl diphosphate + Isopentenyl diphosphate <=> Geranyl diphosphate. Dimethylallyl diphosphate + Isopentenyl diphosphate <=> Diphosphate + Geranyl diphosphate (R01658, EC 2.5.1.1). Catalysed by geranylgeranyl diphosphate synthase, type II: ispA (PP_0528).
Step 2: Geranyl diphosphate + Isopentenyl diphosphate <=> trans,trans-Farnesyl diphosphate. Geranyl diphosphate + Isopentenyl diphosphate <=> Diphosphate + trans,trans-Farnesyl diphosphate (R02003, EC 2.5.1.10). Catalysed by geranylgeranyl diphosphate synthase, type II: ispA.
Step 3: trans,trans-Farnesyl diphosphate + Isopentenyl diphosphate <=> Geranylgeranyl diphosphate. trans,trans-Farnesyl diphosphate + Isopentenyl diphosphate <=> Diphosphate + Geranylgeranyl diphosphate (R02061, EC 2.5.1.29). Catalysed by geranylgeranyl diphosphate synthase, type II: ispA.

Zeaxanthin biosynthesis, lycopene => beta-carotene => zeaxanthin (module M01045, partly present):
Step 1: Lycopene <=> gamma-Carotene. Reaction R05341. No gene is listed for this step.
Step 2: gamma-Carotene <=> beta-Carotene. Reaction R03824. No gene is listed for this step.
Step 3: beta-Carotene <=> beta-Cryptoxanthin. beta-Carotene + 2 Reduced ferredoxin + H+ + Oxygen <=> beta-Cryptoxanthin + 2 Oxidized ferredoxin + H2O (R07558, EC 1.14.15.24). Catalysed by beta-carotene 3-hydroxylase: crtZ (PP_3246).
Step 4: beta-Cryptoxanthin <=> Zeaxanthin. beta-Cryptoxanthin + 2 Reduced ferredoxin + H+ + Oxygen <=> Zeaxanthin + 2 Oxidized ferredoxin + H2O (R07559, EC 1.14.15.24). Catalysed by beta-carotene 3-hydroxylase: crtZ.

Further reactions:
* 3-Oxo-OPC8-CoA <=> OPC6-CoA. OPC6-CoA + Acetyl-CoA <=> CoA + 3-Oxo-OPC8-CoA (R07891, EC 2.3.1.16). Catalysed by acetyl-CoA acyltransferase: fadA (PP_2051), pcaF-II (PP_2137).
* 3-Oxo-OPC6-CoA <=> OPC4-CoA. OPC4-CoA + Acetyl-CoA <=> CoA + 3-Oxo-OPC6-CoA (R07895, EC 2.3.1.16). Catalysed by acetyl-CoA acyltransferase: fadA, pcaF-II.
* 3-Oxo-OPC4-CoA <=> (+)-7-Isojasmonic acid CoA. (+)-7-Isojasmonic acid CoA + Acetyl-CoA <=> CoA + 3-Oxo-OPC4-CoA (R07899, EC 2.3.1.16). Catalysed by acetyl-CoA acyltransferase: fadA, pcaF-II.
* Acetyl-CoA <=> Acetoacetyl-CoA. 2 Acetyl-CoA <=> CoA + Acetoacetyl-CoA (R00238, EC 2.3.1.16, 2.3.1.9). Catalysed by acetyl-CoA C-acetyltransferase: PP_0582, fadA, PP_2215, atoB (PP_3123), PP_3355, bktB (PP_3754), yqeF (PP_4636); acetyl-CoA acyltransferase: fadA, pcaF-II.
* trans-Anhydromevalonate 5-phosphate <=> Isopentenyl phosphate. trans-Anhydromevalonate 5-phosphate <=> Isopentenyl phosphate + CO2 (R12895, EC 4.1.1.126). Catalysed by flavin prenyltransferase: PP_0548.
* 2-Phosphoglycolate <=> Glycolate. 2-Phosphoglycolate + H2O <=> Glycolate + Orthophosphate (R01334, EC 3.1.3.18). Catalysed by phosphoglycolate phosphatase: PP_0094, PP_0416, PP_1907.
* Glycolate + Oxygen <=> Glyoxylate + Hydrogen peroxide (R00475, EC 1.1.3.15). Catalysed by glycolate dehydrogenase FAD-linked subunit: glcD (PP_3745); glycolate dehydrogenase FAD-binding subunit: glcE (PP_3746); glycolate dehydrogenase iron-sulfur subunit: glcF (PP_3747).
* Hydrogen peroxide <=> Oxygen. 2 Hydrogen peroxide <=> Oxygen + 2 H2O (R00009, EC 1.11.1.6). Catalysed by catalase: katE (PP_0115), katA (PP_0481), PP_2887.
* Glycine <=> L-Serine. 5,10-Methylenetetrahydrofolate + Glycine + H2O <=> Tetrahydrofolate + L-Serine (R00945, EC 2.1.2.1). Catalysed by glycine hydroxymethyltransferase: glyA-I (PP_0322), glyA-II (PP_0671).
* Hydroxypyruvate <=> D-Glycerate. D-Glycerate + NAD+ <=> Hydroxypyruvate + NADH + H+ (R01388, EC 1.1.1.29, 1.1.1.81). Catalysed by glycerate dehydrogenase: hprA (PP_0762); glyoxylate/hydroxypyruvate/2-ketogluconate reductase: ghrB (PP_1261).
* Hydroxypyruvate <=> D-Glycerate. D-Glycerate + NADP+ <=> Hydroxypyruvate + NADPH + H+ (R01392, EC 1.1.1.79, 1.1.1.81). Catalysed by glyoxylate/hydroxypyruvate/2-ketogluconate reductase: ghrB.
* Glycine <=> Ammonia. Glycine + Tetrahydrofolate + NAD+ <=> 5,10-Methylenetetrahydrofolate + Ammonia + CO2 + NADH + H+ (R01221, EC 1.4.1.27). Catalysed by glycine cleavage system P protein (glycine dehydrogenase): gcvP-I (PP_0988), gcvP-II (PP_5192); dihydrolipoyl dehydrogenase: lpdG (PP_4187), lpdV (PP_4404), lpd (PP_5366); glycine cleavage system T protein (aminomethyltransferase): gcvT-I (PP_0986), gcvT-II (PP_5194); glycine cleavage system H protein: gcvH-I (PP_0989), gcvH-II (PP_5193).
* Demethylmenaquinol <=> Menaquinol. Demethylmenaquinol + S-Adenosyl-L-methionine <=> Menaquinol + S-Adenosyl-L-homocysteine (R09736, EC 2.1.1.163). Catalysed by demethylmenaquinone methyltransferase / 2-methoxy-6-polyprenyl-1,4-benzoquinol methylase: ubiE.
* 3,4-Dihydroxy-L-phenylalanine <=> 4,5-seco-Dopa. 3,4-Dihydroxy-L-phenylalanine + Oxygen <=> 4,5-seco-Dopa (R08836, EC 1.13.11.-). Catalysed by 4,5-DOPA dioxygenase extradiol: ygiD (PP_1869).
* D-Fructose 6-phosphate <=> D-Mannose 6-phosphate. D-Mannose 6-phosphate <=> D-Fructose 6-phosphate (R00772, EC 5.3.1.8). Catalysed by mannose-1-phosphate guanylyltransferase / mannose-6-phosphate isomerase: algA (PP_1277), PP_1776.
* D-Mannose 6-phosphate <=> D-Mannose 1-phosphate (R01818, EC 5.4.2.8). Catalysed by phosphomannomutase / phosphoglucomutase: cpsG (PP_1777), algC (PP_5288).
* D-Mannose 1-phosphate <=> GDP-mannose. GTP + D-Mannose 1-phosphate <=> Diphosphate + GDP-mannose (R00885, EC 2.7.7.13). Catalysed by mannose-1-phosphate guanylyltransferase / mannose-6-phosphate isomerase: algA, PP_1776.
* Anthraniloyl-CoA <=> 2-Methylquinolin-4-ol. Anthraniloyl-CoA + 2 Malonyl-CoA <=> 2-Methylquinolin-4-ol + 3 CO2 + 3 CoA (R12049, EC 2.3.1.-). Catalysed by acyl carrier protein: acpP (PP_1915).
* Indoleglycerol phosphate <=> Indole. Indoleglycerol phosphate <=> Indole + D-Glyceraldehyde 3-phosphate (R02340, EC 4.2.1.20). Catalysed by tryptophan synthase alpha chain: trpA; tryptophan synthase beta chain: trpB.
* L-Methionine <=> S-Adenosyl-L-methionine. Orthophosphate + Diphosphate + S-Adenosyl-L-methionine <=> ATP + L-Methionine + H2O (R00177, EC 2.5.1.6). Catalysed by S-adenosylmethionine synthetase: metK (PP_4967).
* L-4-Hydroxyphenylglycine + L-Arginine + L-Serine <=> Nocardicin G. 5 ATP + 3 L-4-Hydroxyphenylglycine + L-Arginine + L-Serine + H2O <=> 5 AMP + 5 Diphosphate + Nocardicin G + L-4-Hydroxyphenylglycyl-L-arginine (R10880). Catalysed by MbtH protein: PP_3808.
* L-Tryptophan <=> Tryptamine. L-Tryptophan <=> Tryptamine + CO2 (R00685, EC 4.1.1.105, 4.1.1.28). Catalysed by aromatic-L-amino-acid/L-tryptophan decarboxylase: PP_2552.
* N6-Hydroxy-L-lysine <=> N6-Acetyl-N6-hydroxy-L-lysine. Acetyl-CoA + N6-Hydroxy-L-lysine <=> CoA + N6-Acetyl-N6-hydroxy-L-lysine (R03168, EC 2.3.1.102). Catalysed by acetyl CoA:N6-hydroxylysine acetyl transferase: pvdY (PP_4245).
* alpha-Carotene <=> Zeinoxanthin. alpha-Carotene + 2 Reduced ferredoxin + H+ + Oxygen <=> Zeinoxanthin + 2 Oxidized ferredoxin + H2O (R07530, EC 1.14.15.24). Catalysed by beta-carotene 3-hydroxylase: crtZ.
* Canthaxanthin <=> Phoenicoxanthin. Canthaxanthin + 2 Reduced ferredoxin + H+ + Oxygen <=> Phoenicoxanthin + 2 Oxidized ferredoxin + H2O (R07568, EC 1.14.15.24). Catalysed by beta-carotene 3-hydroxylase: crtZ.
* Phoenicoxanthin <=> Astaxanthin. Phoenicoxanthin + 2 Reduced ferredoxin + H+ + Oxygen <=> Astaxanthin + 2 Oxidized ferredoxin + H2O (R07572, EC 1.14.15.24). Catalysed by beta-carotene 3-hydroxylase: crtZ.
* L-Arogenate <=> L-Phenylalanine. L-Arogenate <=> L-Phenylalanine + H2O + CO2 (R00691, EC 4.2.1.51). Catalysed by chorismate mutase / prephenate dehydratase: pheA.
* 3-Dehydroshikimate <=> 3,4-Dihydroxybenzoate. 3-Dehydroshikimate <=> 3,4-Dihydroxybenzoate + H2O (R01627, EC 4.2.1.118). Catalysed by 3-dehydroshikimate dehydratase: quiC (PP_2554).
* L-Glutamate + L-Cysteine => gamma-L-Glutamyl-L-cysteine. ATP + L-Glutamate + L-Cysteine <=> ADP + Orthophosphate + gamma-L-Glutamyl-L-cysteine (R00894, EC 6.3.2.2). Catalysed by glutamate---cysteine ligase: gshA (PP_0243).
* trans,trans-Farnesyl diphosphate <=> di-trans,poly-cis-Undecaprenyl diphosphate. trans,trans-Farnesyl diphosphate + 8 Isopentenyl diphosphate <=> di-trans,poly-cis-Undecaprenyl diphosphate + 8 Diphosphate (R06447, EC 2.5.1.31). Catalysed by undecaprenyl diphosphate synthase: uppS (PP_1595).
* trans,trans-Farnesyl diphosphate <=> all-trans-Octaprenyl diphosphate. trans,trans-Farnesyl diphosphate + 5 Isopentenyl diphosphate <=> all-trans-Octaprenyl diphosphate + 5 Diphosphate (R09248, EC 2.5.1.90). Catalysed by octaprenyl-diphosphate synthase: ispB (PP_0687).
* Acyl-carrier protein + Malonyl-CoA <=> Malonyl-[acyl-carrier protein]. Malonyl-CoA + Acyl-carrier protein <=> CoA + Malonyl-[acyl-carrier protein] (R01626, EC 2.3.1.39). Catalysed by [acyl-carrier-protein] S-malonyltransferase: fabD (PP_1913).
* Acetyl-CoA <=> Malonyl-CoA. ATP + Acetyl-CoA + HCO3- <=> ADP + Orthophosphate + Malonyl-CoA (R00742, EC 6.4.1.2). Catalysed by acetyl-CoA carboxylase, biotin carboxylase subunit: accC (PP_0558); acetyl-CoA carboxylase carboxyl transferase subunit alpha: accA (PP_1607); acetyl-CoA carboxylase carboxyl transferase subunit beta: accD (PP_1996); acetyl-CoA carboxylase biotin carboxyl carrier protein: accB (PP_0559).
* Acetate <=> Acetyl-CoA. ATP + Acetate + CoA <=> AMP + Diphosphate + Acetyl-CoA (R00235, EC 6.2.1.1). Catalysed by acetyl-CoA synthetase: PP_2213, acsA-I (PP_4487), acsA-II (PP_4702).
* Propanoyl-CoA + Acetyl-CoA <=> 2-Methylacetoacetyl-CoA. Propanoyl-CoA + Acetyl-CoA <=> CoA + 2-Methylacetoacetyl-CoA (R00927, EC 2.3.1.16). Catalysed by acetyl-CoA acyltransferase: fadA, pcaF-II.
* cis-beta-D-Glucosyl-2-hydroxycinnamate <=> cis-2-Hydroxycinnamate. cis-beta-D-Glucosyl-2-hydroxycinnamate + H2O <=> cis-2-Hydroxycinnamate + D-Glucose (R04998, EC 3.2.1.21). Catalysed by beta-glucosidase: bglX (PP_1403).
* Acetaldehyde <=> Acetate. Acetaldehyde + NADP+ + H2O <=> Acetate + NADPH + H+ (R00711, EC 1.2.1.-). Catalysed by aldehyde dehydrogenase: aldB-I (PP_0545), aldB-II (PP_2680).
* Malonyl-CoA <=> Dodecanoyl-[acyl-carrier protein]. Malonyl-CoA + Acetyl-CoA <=> Dodecanoyl-[acyl-carrier protein] (R11671). Catalysed by 3-oxoacyl-[acyl-carrier protein] reductase: PP_0581, PP_1852, fabG (PP_1914), PP_2540, PP_2783; [acyl-carrier-protein] S-malonyltransferase: fabD.
* 4-Hydroxybenzoyl-CoA <=> 4-Hydroxybenzoate. 4-Hydroxybenzoyl-CoA + H2O <=> 4-Hydroxybenzoate + CoA (R01301, EC 3.1.2.23). Catalysed by 4-hydroxybenzoyl-CoA thioesterase: PP_1218.
* Pyruvate <=> Phosphoenolpyruvate. ATP + Pyruvate + H2O <=> AMP + Phosphoenolpyruvate + Orthophosphate (R00199, EC 2.7.9.2). Catalysed by pyruvate, water dikinase: ppsA (PP_2082).
* Pyruvate <=> Phosphoenolpyruvate. ATP + Pyruvate <=> ADP + Phosphoenolpyruvate (R00200, EC 2.7.1.40). Catalysed by pyruvate kinase: pykA (PP_1362), pyk (PP_4301).
* Pyruvate <=> Acetyl-CoA. Pyruvate + CoA + NAD+ <=> Acetyl-CoA + CO2 + NADH + H+ (R00209, EC 1.2.1.104). Catalysed by pyruvate dehydrogenase E1 component: aceE (PP_0339); dihydrolipoyl dehydrogenase: lpdG, lpdV, lpd; pyruvate dehydrogenase E2 component (dihydrolipoyllysine-residue acetyltransferase): aceF (PP_0338), acoC (PP_0553).
* 4-Coumarate <=> 4-Hydroxystyrene. 4-Coumarate <=> 4-Hydroxystyrene + CO2 (R02952, EC 4.1.1.102). Catalysed by flavin prenyltransferase: PP_0548.
* Feruloyl-CoA <=> 4-Hydroxy-3-methoxyphenyl-beta-hydroxypropanoyl-CoA. Feruloyl-CoA + H2O <=> 4-Hydroxy-3-methoxyphenyl-beta-hydroxypropanoyl-CoA (R05772, EC 4.1.2.61). Catalysed by feruloyl-CoA hydratase/lyase: PP_3358.
* 4-Hydroxy-3-methoxyphenyl-beta-hydroxypropanoyl-CoA <=> 4-Hydroxy-3-methoxy-benzaldehyde. 4-Hydroxy-3-methoxyphenyl-beta-hydroxypropanoyl-CoA <=> 4-Hydroxy-3-methoxy-benzaldehyde + Acetyl-CoA (R05773, EC 4.1.2.61). Catalysed by feruloyl-CoA hydratase/lyase: PP_3358.
* Sinapyl alcohol <=> Syringyl lignin (R03919, EC 1.11.1.21). Catalysed by catalase-peroxidase: katG (PP_3668).
* 3,4-Dihydroxy-L-phenylalanine <=> Dopamine. 3,4-Dihydroxy-L-phenylalanine <=> Dopamine + CO2 (R02080, EC 4.1.1.28). Catalysed by aromatic-L-amino-acid/L-tryptophan decarboxylase: PP_2552.
* Dopamine <=> 3,4-Dihydroxyphenylacetaldehyde. Dopamine + H2O + Oxygen <=> 3,4-Dihydroxyphenylacetaldehyde + Ammonia + Hydrogen peroxide (R04300, EC 1.4.3.4). Catalysed by monoamine oxidase: PP_4983.
* L-Tyrosine <=> 3-(4-Hydroxyphenyl)pyruvate. L-Tyrosine + 2-Oxoglutarate <=> 3-(4-Hydroxyphenyl)pyruvate + L-Glutamate (R00734, EC 2.6.1.57, 2.6.1.9). Catalysed by histidinol-phosphate aminotransferase: hisC; aromatic-amino-acid transaminase: tyrB, amaC.
* L-Tyrosine <=> Tyramine. L-Tyrosine <=> Tyramine + CO2 (R00736, EC 4.1.1.28). Catalysed by aromatic-L-amino-acid/L-tryptophan decarboxylase: PP_2552.
* Coniferyl alcohol <=> Guaiacyl lignin (R02596, EC 1.11.1.21). Catalysed by catalase-peroxidase: katG.
* 4-Coumaryl alcohol <=> p-Hydroxyphenyl lignin (R04007, EC 1.11.1.21). Catalysed by catalase-peroxidase: katG.
* Dimethylallyl diphosphate <=> tRNA containing 6-isopentenyladenosine. Dimethylallyl diphosphate + tRNA adenine <=> Diphosphate + tRNA containing 6-isopentenyladenosine (R01122, EC 2.5.1.75). Catalysed by tRNA dimethylallyltransferase: miaA (PP_4895).
* Dimethylallyl diphosphate <=> 1-Hydroxy-2-methyl-2-butenyl 4-diphosphate. Dimethylallyl diphosphate + 2 Oxidized ferredoxin + H2O <=> 1-Hydroxy-2-methyl-2-butenyl 4-diphosphate + 2 Reduced ferredoxin + 2 H+ (R08210, EC 1.17.7.4). Catalysed by 4-hydroxy-3-methylbut-2-en-1-yl diphosphate reductase: ispH.
* Menaquinone <=> Menaquinol. Menaquinone + H+ + NADH <=> Menaquinol + NAD+ (R02964, EC 1.6.5.2). Catalysed by NAD(P)H dehydrogenase (quinone): PP_2789, PP_3720; NAD(P)H dehydrogenase (quinone): PP_1644.
* 2,3-Dihydroxybenzoate <=> Enterochelin. 6 ATP + 3 2,3-Dihydroxybenzoate + 3 L-Serine <=> Enterochelin + 6 AMP + 6 Diphosphate (R07644, EC 6.3.2.14). Catalysed by enterobactin synthetase component D / holo-[acyl-carrier protein] synthase: PP_1183.
* Isochorismate <=> Salicylate. Isochorismate <=> Salicylate + Pyruvate (R06602, EC 4.2.99.21). Catalysed by isochorismate pyruvate lyase: PP_2170.
* Phylloquinol <=> Phylloquinone. Phylloquinone + NADH + H+ <=> Phylloquinol + NAD+ (R03816, EC 1.6.5.2). Catalysed by NAD(P)H dehydrogenase (quinone): PP_2789, PP_3720; NAD(P)H dehydrogenase (quinone): PP_1644.
* L-Valine <=> 3-Methyl-2-oxobutanoic acid. L-Valine + Pyruvate <=> 3-Methyl-2-oxobutanoic acid + L-Alanine (R01215, EC 2.6.1.66). Catalysed by alanine-synthesizing transaminase: alaA (PP_1872).
* L-Valine <=> 3-Methyl-2-oxobutanoic acid. L-Valine + H2O + NAD+ <=> 3-Methyl-2-oxobutanoic acid + Ammonia + NADH + H+ (R01434, EC 1.4.1.9). Catalysed by leucine dehydrogenase: ldh (PP_4617).
* L-Isoleucine <=> (S)-3-Methyl-2-oxopentanoic acid. L-Isoleucine + NAD+ + H2O <=> (S)-3-Methyl-2-oxopentanoic acid + Ammonia + NADH + H+ (R02196, EC 1.4.1.9). Catalysed by leucine dehydrogenase: ldh.
* 2-Oxoglutarate <=> Succinyl-CoA. 2-Oxoglutarate + CoA + NAD+ <=> Succinyl-CoA + CO2 + NADH + H+ (R08549, EC 1.2.1.105). Catalysed by 2-oxoglutarate dehydrogenase E1 component: sucA (PP_4189); dihydrolipoyl dehydrogenase: lpdG, lpdV, lpd; 2-oxoglutarate dehydrogenase E2 component (dihydrolipoamide succinyltransferase): sucB (PP_4188).
* L-Glutamate <=> 2-Oxoglutarate. 2 L-Glutamate + NADP+ <=> L-Glutamine + 2-Oxoglutarate + NADPH + H+ (R00114, EC 1.4.1.13). Catalysed by glutamate synthase (NADPH) large chain: gltB (PP_5076); glutamate synthase (NADPH) small chain: gltD (PP_5075).
* L-Glutamate <=> L-Glutamyl 5-phosphate. ATP + L-Glutamate <=> ADP + L-Glutamyl 5-phosphate (R00239, EC 2.7.2.11). Catalysed by glutamate 5-kinase: proB (PP_0691).
* L-Glutamate <=> N-Acetyl-L-glutamate. Acetyl-CoA + L-Glutamate <=> CoA + N-Acetyl-L-glutamate (R00259, EC 2.3.1.1). Catalysed by glutamate N-acetyltransferase / amino-acid N-acetyltransferase: argJ (PP_1346); amino-acid N-acetyltransferase: argA (PP_5185).
* N-Acetyl-L-glutamate <=> N-Acetyl-L-glutamate 5-phosphate. ATP + N-Acetyl-L-glutamate <=> ADP + N-Acetyl-L-glutamate 5-phosphate (R02649, EC 2.7.2.8). Catalysed by acetylglutamate kinase: argB (PP_5289).
* L-Glutamate + L-Aspartate 4-semialdehyde <=> 2-Oxoglutarate + L-2,4-Diaminobutanoate (R06977, EC 2.6.1.76). Catalysed by diaminobutyrate-2-oxoglutarate transaminase: PP_2800, pvdH (PP_4223).
* Uroporphyrinogen I <=> Coproporphyrinogen I. Uroporphyrinogen I <=> Coproporphyrinogen I + 4 CO2 (R04972, EC 4.1.1.37). Catalysed by uroporphyrinogen decarboxylase: hemE.
* Protoporphyrin <=> Magnesium protoporphyrin. ATP + Protoporphyrin + Magnesium cation + H2O <=> ADP + Orthophosphate + Magnesium protoporphyrin + 2 H+ (R03877, EC 6.6.1.1). Catalysed by magnesium chelatase subunit I: PP_3506.
* Heme <=> Heme O. Heme + H2O + trans,trans-Farnesyl diphosphate <=> Heme O + Diphosphate (R07411, EC 2.5.1.141). Catalysed by heme o synthase: PP_0110, cyoE (PP_0816).
* Heme O <=> Heme A. Heme O + H2O + 2 Acceptor <=> Heme A + 2 Reduced acceptor (R07412, EC 1.17.99.9). Catalysed by heme a synthase: PP_0109.
* Heme <=> Biliverdin-IX-delta. Heme + 3 Reduced acceptor + 3 Oxygen <=> Biliverdin-IX-delta + CO + Fe2+ + 3 Acceptor + 3 H2O (R11816, EC 1.14.99.58). Catalysed by heme oxygenase (biliverdin-IX-beta and delta-forming): hemO (PP_1005), PP_2582; heme oxygenase (biliverdin-IX-beta and delta-forming): PP_1358.
* 3-Phospho-D-glycerate <=> 3-Phospho-D-glyceroyl phosphate. ATP + 3-Phospho-D-glycerate <=> ADP + 3-Phospho-D-glyceroyl phosphate (R01512, EC 2.7.2.3). Catalysed by phosphoglycerate kinase: pgk (PP_4963).
* 3-Phospho-D-glycerate <=> 3-Phosphonooxypyruvate. 3-Phospho-D-glycerate + NAD+ <=> 3-Phosphonooxypyruvate + NADH + H+ (R01513, EC 1.1.1.95). Catalysed by D-3-phosphoglycerate dehydrogenase / 2-oxoglutarate reductase: PP_2533, serA (PP_5155).
* L-Serine <=> Pyruvate. L-Serine <=> Pyruvate + Ammonia (R00220, EC 4.3.1.17, 4.3.1.19). Catalysed by L-serine dehydratase: tdcG-I (PP_0297), tdcG-II (PP_0987), tdcG-III (PP_3144); threonine dehydratase: PP_3191, ilvA-I (PP_3446), PP_4430, ilvA-II (PP_5149); L-serine/L-threonine ammonia-lyase: PP_2930.
* L-Serine <=> O-Phospho-L-serine. O-Phospho-L-serine + H2O <=> L-Serine + Orthophosphate (R00582, EC 3.1.3.3). Catalysed by phosphoserine phosphatase: serB (PP_4909).
* O-Phospho-L-serine <=> 3-Phosphonooxypyruvate. O-Phospho-L-serine + 2-Oxoglutarate <=> 3-Phosphonooxypyruvate + L-Glutamate (R04173, EC 2.6.1.52). Catalysed by phosphoserine aminotransferase: serC (PP_1768).
* L-Cystathionine <=> L-Cysteine. L-Cystathionine + H2O <=> L-Cysteine + Ammonia + 2-Oxobutanoate (R01001, EC 4.4.1.1). Catalysed by cystathionine gamma-lyase: PP_4594.
* L-Cystathionine <=> L-Homocysteine. L-Cystathionine + H2O <=> L-Homocysteine + Ammonia + Pyruvate (R01286, EC 4.4.1.13). Catalysed by cysteine-S-conjugate beta-lyase: PP_4348.
* L-Homocysteine <=> L-Methionine. 5-Methyltetrahydrofolate + L-Homocysteine <=> Tetrahydrofolate + L-Methionine (R00946, EC 2.1.1.13). Catalysed by 5-methyltetrahydrofolate--homocysteine methyltransferase: metH (PP_2375).
* 2-(2'-Methylthio)ethylmalic acid <=> 3-(2'-Methylthio)ethylmalic acid (R08620, EC 4.2.1.170). Catalysed by 3-isopropylmalate/(R)-2-methylmalate dehydratase large subunit: leuC.
* 2-Oxo-5-methylthiopentanoic acid <=> Homomethionine. 2-Oxo-5-methylthiopentanoic acid + L-Amino acid <=> Homomethionine + 2-Oxo acid (R08622, EC 2.6.1.-). Catalysed by branched-chain amino acid aminotransferase: ilvE.
* L-Homocysteine <=> L-Methionine. 5-Methyltetrahydropteroyltri-L-glutamate + L-Homocysteine <=> Tetrahydropteroyltri-L-glutamate + L-Methionine (R04405, EC 2.1.1.14). Catalysed by 5-methyltetrahydropteroyltriglutamate--homocysteine methyltransferase: metE (PP_2698), PP_4637.
* D-Glycerate <=> 2-Phospho-D-glycerate. D-Glycerate + ATP <=> 2-Phospho-D-glycerate + ADP (R08572, EC 2.7.1.165). Catalysed by glycerate 2-kinase: garK (PP_3178); glycerate 2-kinase: ttuD (PP_4300).
* 2-Phospho-D-glycerate <=> Phosphoenolpyruvate. 2-Phospho-D-glycerate <=> Phosphoenolpyruvate + H2O (R00658, EC 4.2.1.11). Catalysed by enolase 1/2/3: eno (PP_1612).
* 2-Phospho-D-glycerate <=> 3-Phospho-D-glycerate (R01518, EC 5.4.2.12). Catalysed by 2,3-bisphosphoglycerate-independent phosphoglycerate mutase: gpmI (PP_5056).
* Ammonia <=> Carbamoyl phosphate. ATP + Ammonia + HCO3- <=> ADP + Carbamoyl phosphate + H2O (R00150, EC 2.7.2.2). Catalysed by carbamate kinase: arcC (PP_0999).
* Ammonia <=> L-Glutamine. L-Glutamine + H2O <=> L-Glutamate + Ammonia (R00256, EC 3.5.1.38, 6.3.5.5). Catalysed by carbamoyl-phosphate synthase large subunit: carB; carbamoyl-phosphate synthase small subunit: carA; glutamin-(asparagin-)ase: ansB (PP_2453).
* L-Proline <=> (S)-1-Pyrroline-5-carboxylate. L-Proline + NAD+ <=> (S)-1-Pyrroline-5-carboxylate + NADH + H+ (R01248, EC 1.5.1.2). Catalysed by pyrroline-5-carboxylate reductase: proI (PP_5095).
* L-Proline <=> (S)-1-Pyrroline-5-carboxylate. L-Proline + NADP+ <=> (S)-1-Pyrroline-5-carboxylate + NADPH + H+ (R01251, EC 1.5.1.2). Catalysed by pyrroline-5-carboxylate reductase: proI.
* L-Proline <=> (S)-1-Pyrroline-5-carboxylate. L-Proline + Quinone <=> (S)-1-Pyrroline-5-carboxylate + Hydroquinone (R01253, EC 1.5.5.2). Catalysed by RHH-type transcriptional regulator, proline utilization regulon repressor / proline dehydrogenase / delta 1-pyrroline-5-carboxylate dehydrogenase: putA (PP_4947).
* ATP + Glycerol <=> ADP + sn-Glycerol 3-phosphate (R00847, EC 2.7.1.30). Catalysed by glycerol kinase: glpK (PP_1075).
* Links Triacylglycerol and 1,2-Diacyl-sn-glycerol. Triacylglycerol + H2O <=> 1,2-Diacyl-sn-glycerol + Fatty acid (R02250, EC 3.1.1.3). Catalysed by triacylglycerol lipase: lip (PP_4854).
* CDP-diacylglycerol <=> Phosphatidylserine. CDP-diacylglycerol + L-Serine <=> CMP + Phosphatidylserine (R01800, EC 2.7.8.8). Catalysed by CDP-diacylglycerol---serine O-phosphatidyltransferase: pssA (PP_3664); CDP-diacylglycerol---serine O-phosphatidyltransferase: pcs (PP_0731), PP_4677.
* Phosphatidylserine <=> Phosphatidylethanolamine. Phosphatidylserine <=> Phosphatidylethanolamine + CO2 (R02055, EC 4.1.1.65). Catalysed by phosphatidylserine decarboxylase: psd (PP_4908).
* Phosphatidate <=> CDP-diacylglycerol. CTP + Phosphatidate <=> Diphosphate + CDP-diacylglycerol (R01799, EC 2.7.7.41). Catalysed by phosphatidate cytidylyltransferase: cdsA (PP_1596).
* Phosphatidate <=> 1-Acyl-sn-glycerol 3-phosphate. Phosphatidate + CoA <=> 1-Acyl-sn-glycerol 3-phosphate + Acyl-CoA (R02241, EC 2.3.1.51). Catalysed by 1-acyl-sn-glycerol-3-phosphate acyltransferase: PP_0058, plsC (PP_1844).
* 1,2-Diacyl-sn-glycerol <=> Phosphatidate. ATP + 1,2-Diacyl-sn-glycerol <=> ADP + Phosphatidate (R02240, EC 2.7.1.107). Catalysed by diacylglycerol kinase (ATP): dgkA-I (PP_1636), dgkA-II (PP_2973).
* ADP <=> ATP. ATP + NDP <=> ADP + Nucleoside triphosphate (R00331, EC 2.7.4.6). Catalysed by nucleoside-diphosphate kinase: ndk (PP_0849).
* L-Glutamate 5-semialdehyde <=> L-Glutamyl 5-phosphate. L-Glutamate 5-semialdehyde + Orthophosphate + NADP+ <=> L-Glutamyl 5-phosphate + NADPH + H+ (R03313, EC 1.2.1.41). Catalysed by glutamate-5-semialdehyde dehydrogenase: proA (PP_4811).
* N-Acetyl-L-glutamate 5-semialdehyde <=> N-Acetyl-L-glutamate 5-phosphate. N-Acetyl-L-glutamate 5-semialdehyde + Orthophosphate + NADP+ <=> N-Acetyl-L-glutamate 5-phosphate + NADPH + H+ (R03443, EC 1.2.1.38). Catalysed by N-acetyl-gamma-glutamyl-phosphate reductase: argC (PP_0432), PP_3633.
* L-Ornithine <=> Putrescine. L-Ornithine <=> Putrescine + CO2 (R00670, EC 4.1.1.17). Catalysed by ornithine decarboxylase: speC (PP_0864).
